1341656.4 (emmamglass/PATHGENN): Glycerophospholipid metabolism
Organism: Francisella tularensis subsp. tularensis str. SCHU S4 substr. NR-28534
17 reactions and 18 genes.
The model file names no subsystems; reactions are grouped by the subsystem or pathway that their identifiers have in BiGG, VMH, KEGG or MetaCyc, so a group may be only a fragment of its pathway.
Identifiers like ftq:RO31_1149 are KEGG genes, often of other species, which seem to stand in for this genome's matching genes.

reaction | equation | compartment | EC | gene rule | PMID
cardiolipin synthase | 2 Phosphatidylglycerol ⇌ Glycerol + Cardiolipin | cytosol | 2.7.8.- | ftq:RO31_1149 or ftl:FTL_1204 or xph:XppCFBP6546_13635 or ftu:FTT_0997 | -
Glycerophosphodiester phosphodiesterase (Glycerophosphoethanolamine) | Glycerophosphoethanolamine + H2O → Glycerol-3-phosphate + H+ + Aminoethanol | cytosol | 3.1.4.2, 3.1.4.46 | ftu:FTT_0726c or ftu:FTT_1132c | -
RXN-6841 | FAD + Glycerol-3-phosphate ⇌ Glycerone-phosphate + FADH2 | cytosol | 1.1.5.3, 1.1.99.5 | fnk:E1750_04400 or ftu:FTT_0132 | -
1.1.1.8-RXN | NAD + Glycerol-3-phosphate ⇌ NADH + H+ + Glycerone-phosphate | cytosol | 1.1.1.8, 1.1.1.94 | ftu:FTT_0871 | -
Glycerol-3-Phosphate Dehydrogenase (Nad(P)+)-(Nadp) | NADP + Glycerol-3-phosphate ⇌ NADPH + H+ + Glycerone-phosphate | cytosol | 1.1.1.94 | ftu:FTT_0871 | -
CDPdiacylglycerol:sn-glycerol-3-phosphate 3-phosphatidyltransferase | Glycerol-3-phosphate + CDP-diacylglycerol ⇌ Phosphatidylglycerophosphate + CMP + H+ | cytosol | 2.7.8.5 | ftu:FTT_0320 or hth:HTH_1713 | -
Phosphatidylglycerol cholinephosphohydrolase | Phosphatidylglycerol + H2O ⇌ H+ + Glycerol-3-phosphate + 1,2-Diacyl-sn-glycerol | cytosol | 3.1.4.3 | ftu:FTT_0221 | -
Phosphatidylethanolamine Ethanolaminephosphohydrolase | H2O + Phosphatidylethanolamine ⇌ Phosphoethanolamine + H+ + 1,2-Diacyl-sn-glycerol | cytosol | 3.1.4.3 | ftu:FTT_0221 | -
Phosphatidylethanolamine phosphatidohydrolase | Phosphatidylethanolamine + H2O ⇌ H+ + Aminoethanol + 1,2-diacyl-sn-glycerol 3-phosphate | cytosol | 3.1.4.4 | xtn:FD63_09840 or mmai:sS8_2624 | -
CTP:phosphatidate cytidyltransferase | CTP + 1,2-diacyl-sn-glycerol 3-phosphate ⇌ CDP-diacylglycerol + PPi | cytosol | 2.7.7.41 | ftu:FTT_0318 | -
CDP-diacylglycerol:choline O-phosphatidyltransferase | Choline + CDP-diacylglycerol ⇌ CMP + H+ + Lecithin | cytosol | 2.7.8.24 | ftu:FTT_1563 | -
Phosphatidylcholine phosphatidohydrolase | Lecithin + H2O ⇌ Choline + H+ + 1,2-diacyl-sn-glycerol 3-phosphate | cytosol | 3.1.4.4 | xtn:FD63_09840 or mmai:sS8_2624 | -
S-Adenosyl-L-Methionine:Phosphatidyl-N-Dimethylethanolamine N-Methyltransferase | Phosphatidyl-N-dimethylethanolamine + S-Adenosyl-L-methionine ⇌ S-Adenosyl-homocysteine + H+ + Lecithin | cytosol | 2.1.1.71 | dor:Desor_2379 | -
S-Adenosyl-L-methionine:phosphatidylethanolamine N-methyltransferase | S-Adenosyl-L-methionine + Phosphatidylethanolamine ⇌ Phosphatidyl-N-methylethanolamine + S-Adenosyl-homocysteine + H+ | cytosol | 2.1.1.17 | dor:Desor_2379 | -
Phosphatidyl-N-Methylethanolamine N-Methyltransferase | S-Adenosyl-L-methionine + Phosphatidyl-N-methylethanolamine ⇌ S-Adenosyl-homocysteine + H+ + Phosphatidyl-N-dimethylethanolamine | cytosol | 2.1.1.71 | dor:Desor_2379 | -
Sn-Glycero-3-Phosphocholine Glycerophosphohydrolase | Glycerophosphocholine + H2O → H+ + Glycerol-3-phosphate + Choline | cytosol | 3.1.4.2, 3.1.4.46 | ftu:FTT_0726c or ftu:FTT_1132c | -
Phsophatidyl-L-serine carboxy-lyase | H+ + ps_BS ⇌ CO2 + Phosphatidylethanolamine | cytosol | 4.1.1.65 | ftu:FTT_0384c | -

Genes: ftq:RO31_1149, ftl:FTL_1204, xph:XppCFBP6546_13635, ftu:FTT_0997, ftu:FTT_0318, xtn:FD63_09840, mmai:sS8_2624, ftu:FTT_0726c, ftu:FTT_1132c, dor:Desor_2379, fnk:E1750_04400, ftu:FTT_0132, ftu:FTT_0320, hth:HTH_1713, ftu:FTT_0221, ftu:FTT_0384c, ftu:FTT_0871, ftu:FTT_1563